# Valine, leucine and isoleucine degradation - Listeria ivanovii subsp. londoniensis WSLC 30151
KEGG pathway lio00280
Organism: Listeria ivanovii subsp. londoniensis WSLC 30151 (Prokaryotes > Bacteria > Bacilli > Listeria)
Genes are placed on KEGG's reference pathway by orthology. The organism may not use every step.
Class: Metabolism > Amino acid metabolism

Reactions:
- L-Leucine <=> 4-Methyl-2-oxopentanoate. L-Leucine + 2-Oxoglutarate <=> 4-Methyl-2-oxopentanoate + L-Glutamate (R01090, EC 2.6.1.42). Catalysed by branched-chain amino acid aminotransferase: JL53_05640.
- 4-Methyl-2-oxopentanoate + Thiamin diphosphate => 3-Methyl-1-hydroxybutyl-ThPP. 4-Methyl-2-oxopentanoate + Thiamin diphosphate <=> 3-Methyl-1-hydroxybutyl-ThPP + CO2 (R07601, EC 1.2.4.4). Catalysed by 2-oxoisovalerate dehydrogenase E1 component subunit alpha: JL53_07640; 2-oxoisovalerate dehydrogenase E1 component subunit beta: JL53_07645.
- 3-Methyl-1-hydroxybutyl-ThPP + Enzyme N6-(lipoyl)lysine <=> [Dihydrolipoyllysine-residue (2-methylpropanoyl)transferase] S-(3-methylbutanoyl)dihydrolipoyllysine + Thiamin diphosphate (R07602, EC 1.2.4.4). Catalysed by 2-oxoisovalerate dehydrogenase E1 component subunit alpha: JL53_07640; 2-oxoisovalerate dehydrogenase E1 component subunit beta: JL53_07645.
- [Dihydrolipoyllysine-residue (2-methylpropanoyl)transferase] S-(3-methylbutanoyl)dihydrolipoyllysine => 3-Methylbutanoyl-CoA + Enzyme N6-(dihydrolipoyl)lysine. 3-Methylbutanoyl-CoA + Enzyme N6-(dihydrolipoyl)lysine <=> CoA + [Dihydrolipoyllysine-residue (2-methylpropanoyl)transferase] S-(3-methylbutanoyl)dihydrolipoyllysine (R04097, EC 2.3.1.168). Catalysed by 2-oxoisovalerate dehydrogenase E2 component (dihydrolipoyl transacylase): JL53_07650.
- Enzyme N6-(dihydrolipoyl)lysine => Enzyme N6-(lipoyl)lysine. Enzyme N6-(dihydrolipoyl)lysine + NAD+ <=> Enzyme N6-(lipoyl)lysine + NADH + H+ (R07618, EC 1.8.1.4). Catalysed by dihydrolipoyl dehydrogenase: JL53_06020, JL53_07635.
- 3-Methyl-2-oxobutanoic acid + Thiamin diphosphate => 2-Methyl-1-hydroxypropyl-ThPP. 3-Methyl-2-oxobutanoic acid + Thiamin diphosphate <=> 2-Methyl-1-hydroxypropyl-ThPP + CO2 (R07599, EC 1.2.4.4). Catalysed by 2-oxoisovalerate dehydrogenase E1 component subunit alpha: JL53_07640; 2-oxoisovalerate dehydrogenase E1 component subunit beta: JL53_07645.
- 2-Methyl-1-hydroxypropyl-ThPP + Enzyme N6-(lipoyl)lysine <=> [Dihydrolipoyllysine-residue (2-methylpropanoyl)transferase] S-(2-methylpropanoyl)dihydrolipoyllysine + Thiamin diphosphate (R07600, EC 1.2.4.4). Catalysed by 2-oxoisovalerate dehydrogenase E1 component subunit alpha: JL53_07640; 2-oxoisovalerate dehydrogenase E1 component subunit beta: JL53_07645.
- (S)-3-Methyl-2-oxopentanoic acid + Thiamin diphosphate => 2-Methyl-1-hydroxybutyl-ThPP. (S)-3-Methyl-2-oxopentanoic acid + Thiamin diphosphate <=> 2-Methyl-1-hydroxybutyl-ThPP + CO2 (R07603, EC 1.2.4.4). Catalysed by 2-oxoisovalerate dehydrogenase E1 component subunit alpha: JL53_07640; 2-oxoisovalerate dehydrogenase E1 component subunit beta: JL53_07645.
- Enzyme N6-(lipoyl)lysine + 2-Methyl-1-hydroxybutyl-ThPP => [Dihydrolipoyllysine-residue (2-methylpropanoyl)transferase] S-(2-methylbutanoyl)dihydrolipoyllysine + Thiamin diphosphate. 2-Methyl-1-hydroxybutyl-ThPP + Enzyme N6-(lipoyl)lysine <=> [Dihydrolipoyllysine-residue (2-methylpropanoyl)transferase] S-(2-methylbutanoyl)dihydrolipoyllysine + Thiamin diphosphate (R07604, EC 1.2.4.4). Catalysed by 2-oxoisovalerate dehydrogenase E1 component subunit alpha: JL53_07640; 2-oxoisovalerate dehydrogenase E1 component subunit beta: JL53_07645.
- [Dihydrolipoyllysine-residue (2-methylpropanoyl)transferase] S-(2-methylbutanoyl)dihydrolipoyllysine => (S)-2-Methylbutanoyl-CoA + Enzyme N6-(dihydrolipoyl)lysine. (S)-2-Methylbutanoyl-CoA + Enzyme N6-(dihydrolipoyl)lysine <=> CoA + [Dihydrolipoyllysine-residue (2-methylpropanoyl)transferase] S-(2-methylbutanoyl)dihydrolipoyllysine (R03174, EC 2.3.1.168). Catalysed by 2-oxoisovalerate dehydrogenase E2 component (dihydrolipoyl transacylase): JL53_07650.
- Acetyl-CoA <=> Acetoacetyl-CoA. 2 Acetyl-CoA <=> CoA + Acetoacetyl-CoA (R00238, EC 2.3.1.9). Catalysed by acetyl-CoA C-acetyltransferase: JL53_07905.
- Acetyl-CoA + Acetoacetyl-CoA => (S)-3-Hydroxy-3-methylglutaryl-CoA. (S)-3-Hydroxy-3-methylglutaryl-CoA + CoA <=> Acetyl-CoA + H2O + Acetoacetyl-CoA (R01978, EC 2.3.3.10). Catalysed by hydroxymethylglutaryl-CoA synthase: JL53_07910.
- [Dihydrolipoyllysine-residue (2-methylpropanoyl)transferase] S-(2-methylpropanoyl)dihydrolipoyllysine => 2-Methylpropanoyl-CoA + Enzyme N6-(dihydrolipoyl)lysine. 2-Methylpropanoyl-CoA + Enzyme N6-(dihydrolipoyl)lysine <=> CoA + [Dihydrolipoyllysine-residue (2-methylpropanoyl)transferase] S-(2-methylpropanoyl)dihydrolipoyllysine (R02662, EC 2.3.1.168). Catalysed by 2-oxoisovalerate dehydrogenase E2 component (dihydrolipoyl transacylase): JL53_07650.
- (S)-3-Hydroxyisobutyrate <=> (S)-Methylmalonate semialdehyde. (S)-3-Hydroxyisobutyrate + NAD+ <=> (S)-Methylmalonate semialdehyde + NADH + H+ (R05066, EC 1.1.1.31). Catalysed by 3-hydroxyisobutyrate dehydrogenase: JL53_05770.
- L-Valine <=> 3-Methyl-2-oxobutanoic acid. L-Valine + 2-Oxoglutarate <=> 3-Methyl-2-oxobutanoic acid + L-Glutamate (R01214, EC 2.6.1.42). Catalysed by branched-chain amino acid aminotransferase: JL53_05640.
- 2-Methyl-3-oxopropanoate => Propanoyl-CoA. 2-Methyl-3-oxopropanoate + CoA + NAD+ <=> Propanoyl-CoA + CO2 + NADH + H+ (R00922, EC 1.2.1.27). Catalysed by malonate-semialdehyde dehydrogenase (acetylating) / methylmalonate-semialdehyde dehydrogenase: JL53_02255.
- L-Isoleucine <=> (S)-3-Methyl-2-oxopentanoic acid. L-Isoleucine + 2-Oxoglutarate <=> (S)-3-Methyl-2-oxopentanoic acid + L-Glutamate (R02199, EC 2.6.1.42). Catalysed by branched-chain amino acid aminotransferase: JL53_05640.
